R_gnavus (DriesClose/Validation-PaRMMoSaHN): L-aspartate biosynthesis
Organism: an organism or community that the file does not name
7 reactions and 2 genes.

reaction | equation | compartment | EC | gene rule | PMID
rxn00260_c0: L-Aspartate:2-oxoglutarate aminotransferase | 2-Oxoglutarate + L-Aspartate <=> L-Glutamate + Oxaloacetate | cytosol | 2.6.1.1 | BPNJPA_14310 | -
rxn00493_c0: L-Phenylalanine:2-oxoglutarate aminotransferase | 2-Oxoglutarate + L-Phenylalanine <=> L-Glutamate + Phenylpyruvate | cytosol | 2.6.1.1, 2.6.1.57, 2.6.1.27 | BPNJPA_09290 or BPNJPA_14310 | -
rxn00527_c0: L-Tyrosine:2-oxoglutarate aminotransferase | 2-Oxoglutarate + L-Tyrosine <=> L-Glutamate + p-hydroxyphenylpyruvate | cytosol | 2.6.1.1 | BPNJPA_09290 or BPNJPA_14310 | -
rxn00647_c0: L-Cysteine:2-oxoglutarate aminotransferase | 2-Oxoglutarate + L-Cysteine <=> L-Glutamate + Mercaptopyruvate | cytosol | 2.6.1.1 | BPNJPA_14310 | -
rxn01757_c0: L-Cysteate:2-oxoglutarate aminotransferase | 2-Oxoglutarate + L-Cysteate <=> L-Glutamate + 3-Sulfopyruvate | cytosol | 2.6.1.1 | BPNJPA_14310 | -
rxn01906_c0: 3-Sulfino-L-alanine:2-oxoglutarate aminotransferase | 2-Oxoglutarate + 3-Sulfinoalanine <=> L-Glutamate + 3-Sulfinopyruvate | cytosol | 2.6.1.1 | BPNJPA_14310 | -
rxn15507_c0: L-erythro-4-Hydroxyglutamate:2-oxoglutarate aminotransferase | 2-Oxoglutarate + (2S,4R)-2-amino-4-hydroxypentanedioate <=> L-Glutamate + (2R)-2-hydroxy-4-oxopentanedioate | cytosol | 2.6.1.1 | BPNJPA_14310 | -